Pathway: Tryptophan metabolism - Aggregatibacter actinomycetemcomitans 624
KEGG pathway aact00380
Organism: Aggregatibacter actinomycetemcomitans 624 (Prokaryotes > Bacteria > other Gammaproteobacteria > Aggregatibacter)
Derived from the reference map by orthology, which does not show that the pathway is active here.
Class: Metabolism > Amino acid metabolism

Reactions
L-Formylkynurenine => L-Kynurenine. L-Formylkynurenine + H2O <=> Formate + L-Kynurenine (R01959, EC 3.5.1.9). Catalysed by arylformamidase: ACT75_08410.
3-Hydroxyanthranilate => Cinnavalininate. 2 3-Hydroxyanthranilate + 4 Oxygen <=> Cinnavalininate + 2 Superoxide + 2 Hydrogen peroxide + 2 H+ (R02670, EC 1.11.1.6). Catalysed by catalase: ACT75_08670.
Formylanthranilate => Anthranilate. Formylanthranilate + H2O <=> Formate + Anthranilate (R00988, EC 3.5.1.9). Catalysed by arylformamidase: ACT75_08410.
2-Oxoadipate => Glutaryl-CoA. 2-Oxoadipate + CoA + NAD+ <=> Glutaryl-CoA + CO2 + NADH + H+ (R01933, EC 1.2.1.-). Catalysed by dihydrolipoyl dehydrogenase: ACT75_01210; 2-oxoglutarate dehydrogenase E2 component (dihydrolipoamide succinyltransferase): ACT75_09965.
Acetoacetyl-CoA => Acetyl-CoA. 2 Acetyl-CoA <=> CoA + Acetoacetyl-CoA (R00238, EC 2.3.1.9). Catalysed by acetyl-CoA C-acetyltransferase: ACT75_03790.
5-Hydroxy-N-formylkynurenine => 5-Hydroxykynurenine. 5-Hydroxy-N-formylkynurenine + H2O <=> 5-Hydroxykynurenine + Formate (R04911, EC 3.5.1.9). Catalysed by arylformamidase: ACT75_08410.
